Fluorobenzoate degradation - Pectobacterium carotovorum subsp. carotovorum PC1
KEGG pathway pct00364
Organism: Pectobacterium carotovorum subsp. carotovorum PC1 (Prokaryotes > Bacteria > Enterobacteria > Pectobacterium)
The steps and any description are KEGG's general ones. This genome's genes are matched to them by orthology.
Class: Metabolism > Xenobiotics biodegradation and metabolism

## Reactions
5-Fluoromuconolactone => 2-Maleylacetate. 5-Fluoromuconolactone + H2O <=> 2-Maleylacetate + Hydrofluoric acid (R08120, EC 3.1.1.45). Catalysed by carboxymethylenebutenolidase: PC1_4070.
4-Fluoromuconolactone => 2-Maleylacetate. 4-Fluoromuconolactone + H2O <=> 2-Maleylacetate + Hydrofluoric acid (R08121, EC 3.1.1.45). Catalysed by carboxymethylenebutenolidase: PC1_4070.

## Compounds on the reference map, across all species
Catechol; 2-Maleylacetate; 2-Chlorobenzoate; 2-Fluorobenzoate; 3-Fluorobenzoate; 4-Chlorobenzoate; 4-Fluorobenzoate; 4-Fluorobenzoyl-CoA; 4-Hydroxybenzoyl-CoA; 3,5-Dibromo-4-hydroxybenzoate; Bromoxynil; 4-Chlorobenzoyl-CoA; 2,4-Dichlorobenzoate; 2,4-Dichlorobenzoyl-CoA; Fluorobenzene; 3,5-Dibromo-4-hydroxybenzamide; 2,6-Dibromophenol; 2,6-Dibromohydroquinone; 2-Bromomaleylacetate; 3-Fluorocatechol; 4-Fluorocatechol; 3-Fluoro-cis,cis-muconate; 2-Fluoro-cis,cis-muconate; 4-Fluoromuconolactone; 5-Fluoromuconolactone; 3-Fluorocyclohexadiene-cis,cis-1,2-diol-1-carboxylate; 5-Fluorocyclohexadiene-cis,cis-1,2-diol-1-carboxylate; 4-Fluorocyclohexadiene-cis,cis-1,2-diol-1-carboxylate; 6-Fluorocyclohexadiene-cis,cis-1,2-diol-1-carboxylate; 2-Fluorocyclohexadiene-cis,cis-1,2-diol-1-carboxylate; 4-Fluorocyclohexadiene-cis,cis-1,2-diol; 1-Fluorocyclohexadiene-cis,cis-1,2-diol

## Related pathways
Benzoate degradation
